Pathway: 2-Oxocarboxylic acid metabolism - Sphingopyxis sp. OPL5
KEGG pathway spog01210
Organism: Sphingopyxis sp. OPL5 (Prokaryotes > Bacteria > Alphaproteobacteria > Sphingopyxis)
Derived from the reference map by orthology, which does not show that the pathway is active here.
Only part of this genome's gene assignments is listed here.
Class: Pathway map

## Valine/isoleucine biosynthesis, pyruvate => valine / 2-oxobutanoate => isoleucine (module M00019, complete in this genome)
1. Pyruvate => (S)-2-Acetolactate. (S)-2-Acetolactate + CO2 <=> 2 Pyruvate (R00226, EC 2.2.1.6). Catalysed by acetolactate synthase I/III small subunit: ilvN (EEB18_003190).
2. (S)-2-Acetolactate <=> 3-Hydroxy-3-methyl-2-oxobutanoic acid (R05071, EC 1.1.1.86). Catalysed by ketol-acid reductoisomerase: ilvC (EEB18_003195).
3. 3-Hydroxy-3-methyl-2-oxobutanoic acid => (R)-2,3-Dihydroxy-3-methylbutanoate. (R)-2,3-Dihydroxy-3-methylbutanoate + NADP+ <=> 3-Hydroxy-3-methyl-2-oxobutanoic acid + NADPH + H+ (R04440, EC 1.1.1.86). Catalysed by ketol-acid reductoisomerase: ilvC.
Alternative to steps 2-3: (S)-2-Acetolactate => (R)-2,3-Dihydroxy-3-methylbutanoate. (R)-2,3-Dihydroxy-3-methylbutanoate + NADP+ <=> (S)-2-Acetolactate + NADPH + H+ (R04439, EC 1.1.1.86). Catalysed by ketol-acid reductoisomerase: ilvC.
4. (R)-2,3-Dihydroxy-3-methylbutanoate => 3-Methyl-2-oxobutanoic acid. (R)-2,3-Dihydroxy-3-methylbutanoate <=> 3-Methyl-2-oxobutanoic acid + H2O (R04441, EC 4.2.1.9). Catalysed by dihydroxy-acid dehydratase: ilvD (EEB18_020855).
5. 3-Methyl-2-oxobutanoic acid <=> L-Valine. Reaction R01214.
6. New starting compound: 2-Oxobutanoate => (S)-2-Aceto-2-hydroxybutanoate. Pyruvate + 2-Oxobutanoate <=> (S)-2-Aceto-2-hydroxybutanoate + CO2 (R08648, EC 2.2.1.6). Catalysed by acetolactate synthase I/III small subunit: ilvN.
7. (S)-2-Aceto-2-hydroxybutanoate <=> (R)-3-Hydroxy-3-methyl-2-oxopentanoate (R05069, EC 1.1.1.86). Catalysed by ketol-acid reductoisomerase: ilvC.
8. (R)-3-Hydroxy-3-methyl-2-oxopentanoate => (R)-2,3-Dihydroxy-3-methylpentanoate. (R)-2,3-Dihydroxy-3-methylpentanoate + NADP+ <=> (R)-3-Hydroxy-3-methyl-2-oxopentanoate + NADPH + H+ (R05068, EC 1.1.1.86). Catalysed by ketol-acid reductoisomerase: ilvC.
9. (R)-2,3-Dihydroxy-3-methylpentanoate => (S)-3-Methyl-2-oxopentanoic acid. (R)-2,3-Dihydroxy-3-methylpentanoate <=> (S)-3-Methyl-2-oxopentanoic acid + H2O (R05070, EC 4.2.1.9). Catalysed by dihydroxy-acid dehydratase: ilvD.
10. (S)-3-Methyl-2-oxopentanoic acid <=> L-Isoleucine. Reaction R02199.

## Leucine biosynthesis, 2-oxoisovalerate => 2-oxoisocaproate (module M00432, complete in this genome)
1. 3-Methyl-2-oxobutanoic acid + Acetyl-CoA => alpha-Isopropylmalate. alpha-Isopropylmalate + CoA <=> Acetyl-CoA + 3-Methyl-2-oxobutanoic acid + H2O (R01213, EC 2.3.3.13). Catalysed by 2-isopropylmalate synthase: leuA (EEB18_003260).
2. alpha-Isopropylmalate => (2R,3S)-3-Isopropylmalate. alpha-Isopropylmalate <=> 2-Isopropylmaleate + H2O (R03968, EC 4.2.1.33). Catalysed by 3-isopropylmalate/(R)-2-methylmalate dehydratase large subunit: leuC (EEB18_014115), leuC (EEB18_019930); 3-isopropylmalate/(R)-2-methylmalate dehydratase small subunit: leuD (EEB18_014110), leuD (EEB18_019925). Then: (2R,3S)-3-Isopropylmalate <=> 2-Isopropylmaleate + H2O (R04001, EC 4.2.1.33). Catalysed by 3-isopropylmalate/(R)-2-methylmalate dehydratase large subunit: leuC; 3-isopropylmalate/(R)-2-methylmalate dehydratase small subunit: leuD.
3. (2R,3S)-3-Isopropylmalate => 4-Methyl-2-oxopentanoate. (2R,3S)-3-Isopropylmalate + NAD+ <=> (2S)-2-Isopropyl-3-oxosuccinate + NADH + H+ (R04426, EC 1.1.1.85). Catalysed by 3-isopropylmalate dehydrogenase: leuB (EEB18_019255). Then: 4-Methyl-2-oxopentanoate + CO2 <=> (2S)-2-Isopropyl-3-oxosuccinate (R01652). Non-enzymatic.

## Citrate cycle, first carbon oxidation, oxaloacetate => 2-oxoglutarate (module M00010, complete in this genome)
1. Oxaloacetate + Acetyl-CoA => Citrate. Reaction R00351.
2. Citrate => Isocitrate. Citrate <=> cis-Aconitate + H2O (R01325, EC 4.2.1.3). Catalysed by aconitate hydratase A / 2-methylisocitrate dehydratase: acnA (EEB18_007450). Then: Isocitrate <=> cis-Aconitate + H2O (R01900, EC 4.2.1.3). Catalysed by aconitate hydratase A / 2-methylisocitrate dehydratase: acnA. Alternatively: Citrate <=> Isocitrate (R01324, EC 4.2.1.3). Catalysed by aconitate hydratase A / 2-methylisocitrate dehydratase: acnA.
3. Isocitrate => 2-Oxoglutarate. Reaction R01899 then R00268 or R00267 or R00709.

## Isoleucine biosynthesis, pyruvate => 2-oxobutanoate (module M00535, partly present)
1. Pyruvate => (R)-2-Methylmalate. Reaction R07399.
2. (R)-2-Methylmalate => 2-Methylmaleate. (R)-2-Methylmalate <=> 2-Methylmaleate + H2O (R03896, EC 4.2.1.35). Catalysed by 3-isopropylmalate/(R)-2-methylmalate dehydratase large subunit: leuC; 3-isopropylmalate/(R)-2-methylmalate dehydratase small subunit: leuD.
3. 2-Methylmaleate => D-erythro-3-Methylmalate. 2-Methylmaleate + H2O <=> D-erythro-3-Methylmalate (R03898, EC 4.2.1.35). Catalysed by 3-isopropylmalate/(R)-2-methylmalate dehydratase large subunit: leuC; 3-isopropylmalate/(R)-2-methylmalate dehydratase small subunit: leuD.
4. D-erythro-3-Methylmalate => 2-Oxobutanoate. 2-Oxobutanoate + CO2 + NADH + H+ <=> D-erythro-3-Methylmalate + NAD+ (R00994, EC 1.1.1.85). Catalysed by 3-isopropylmalate dehydrogenase: leuB.

## Further reactions
N-Acetyl-L-glutamate => N-Acetyl-L-glutamate 5-phosphate. ATP + N-Acetyl-L-glutamate <=> ADP + N-Acetyl-L-glutamate 5-phosphate (R02649, EC 2.7.2.8). Catalysed by acetylglutamate kinase: argB (EEB18_011330).
N-Acetyl-L-glutamate 5-phosphate => N-Acetyl-L-glutamate 5-semialdehyde. N-Acetyl-L-glutamate 5-semialdehyde + Orthophosphate + NADP+ <=> N-Acetyl-L-glutamate 5-phosphate + NADPH + H+ (R03443, EC 1.2.1.38). Catalysed by N-acetyl-gamma-glutamyl-phosphate reductase: argC (EEB18_004680).
L-Aspartate => 4-Phospho-L-aspartate. ATP + L-Aspartate <=> ADP + 4-Phospho-L-aspartate (R00480, EC 2.7.2.4). Catalysed by aspartate kinase: EEB18_016555.
2-Oxoglutarate => Succinyl-CoA. 2-Oxoglutarate + CoA + NAD+ <=> Succinyl-CoA + CO2 + NADH + H+ (R08549, EC 1.2.1.105). Catalysed by dihydrolipoyl dehydrogenase: lpdA (EEB18_006705), lpdA (EEB18_020415); 2-oxoglutarate dehydrogenase E2 component (dihydrolipoamide succinyltransferase): EEB18_002765.
2-Oxoadipate => Glutaryl-CoA. 2-Oxoadipate + CoA + NAD+ <=> Glutaryl-CoA + CO2 + NADH + H+ (R01933, EC 1.2.1.-). Catalysed by dihydrolipoyl dehydrogenase: lpdA; 2-oxoglutarate dehydrogenase E2 component (dihydrolipoamide succinyltransferase): EEB18_002765.
Pyruvate => Acetyl-CoA. Pyruvate + CoA + NAD+ <=> Acetyl-CoA + CO2 + NADH + H+ (R00209, EC 1.2.1.104). Catalysed by pyruvate dehydrogenase E1 component subunit alpha: pdhA (EEB18_000535); pyruvate dehydrogenase E1 component subunit beta: EEB18_000525; dihydrolipoyl dehydrogenase: lpdA; pyruvate dehydrogenase E2 component (dihydrolipoyllysine-residue acetyltransferase): EEB18_020425.
3-Methyl-2-oxobutanoic acid => 2-Methylpropanoyl-CoA. 3-Methyl-2-oxobutanoic acid + CoA + NAD+ <=> 2-Methylpropanoyl-CoA + CO2 + NADH + H+ (R01210, EC 1.2.1.25). Catalysed by 2-oxoisovalerate dehydrogenase E1 component subunit alpha: EEB18_018075; dihydrolipoyl dehydrogenase: lpdA.
(S)-3-Methyl-2-oxopentanoic acid => (S)-2-Methylbutanoyl-CoA. (S)-3-Methyl-2-oxopentanoic acid + CoA + NAD+ <=> (S)-2-Methylbutanoyl-CoA + CO2 + NADH + H+ (R03171, EC 1.2.1.25). Catalysed by 2-oxoisovalerate dehydrogenase E1 component subunit alpha: EEB18_018075; dihydrolipoyl dehydrogenase: lpdA.
alpha-Isopropylmalate => (2R,3S)-3-Isopropylmalate. (2R,3S)-3-Isopropylmalate <=> alpha-Isopropylmalate (R10170, EC 4.2.1.33). Catalysed by 3-isopropylmalate/(R)-2-methylmalate dehydratase large subunit: leuC; 3-isopropylmalate/(R)-2-methylmalate dehydratase small subunit: leuD.
(2R,3S)-3-Isopropylmalate => 4-Methyl-2-oxopentanoate. (2R,3S)-3-Isopropylmalate + NAD+ <=> 4-Methyl-2-oxopentanoate + CO2 + NADH + H+ (R10052, EC 1.1.1.85). Catalysed by 3-isopropylmalate dehydrogenase: leuB.
4-Methyl-2-oxopentanoate => 3-Methylbutanoyl-CoA. 4-Methyl-2-oxopentanoate + CoA + NAD+ <=> 3-Methylbutanoyl-CoA + CO2 + NADH + H+ (R01651, EC 1.2.1.25). Catalysed by 2-oxoisovalerate dehydrogenase E1 component subunit alpha: EEB18_018075; dihydrolipoyl dehydrogenase: lpdA.
2-(2'-Methylthio)ethylmalic acid <=> 3-(2'-Methylthio)ethylmalic acid (R08620, EC 4.2.1.170). Catalysed by 3-isopropylmalate/(R)-2-methylmalate dehydratase large subunit: leuC.
2-(3'-Methylthio)propylmalic acid <=> 3-(3'-Methylthio)propylmalic acid (R08624, EC 4.2.1.170). Catalysed by 3-isopropylmalate/(R)-2-methylmalate dehydratase large subunit: leuC.
2-(4'-Methylthio)butylmalic acid <=> 3-(4'-Methylthio)butylmalic acid (R08628, EC 4.2.1.170). Catalysed by 3-isopropylmalate/(R)-2-methylmalate dehydratase large subunit: leuC.
2-(5'-Methylthio)pentylmalic acid <=> 3-(5'-Methylthio)pentylmalic acid (R08634, EC 4.2.1.170). Catalysed by 3-isopropylmalate/(R)-2-methylmalate dehydratase large subunit: leuC.
2-(6'-Methylthio)hexylmalic acid <=> 3-(6'-Methylthio)hexylmalic acid (R08641, EC 4.2.1.170). Catalysed by 3-isopropylmalate/(R)-2-methylmalate dehydratase large subunit: leuC.
2-(7'-Methylthio)heptylmalic acid <=> 3-(7'-Methylthio)heptylmalic acid (R08645, EC 4.2.1.170). Catalysed by 3-isopropylmalate/(R)-2-methylmalate dehydratase large subunit: leuC.

## Modules complete in this genome
Valine/isoleucine biosynthesis, pyruvate => valine / 2-oxobutanoate => isoleucine (M00019)
Ornithine biosynthesis, glutamate => ornithine (M00028)
Citrate cycle, first carbon oxidation, oxaloacetate => 2-oxoglutarate (M00010)
Citrate cycle, second carbon oxidation, 2-oxoglutarate => oxaloacetate (M00011)
Leucine biosynthesis, 2-oxoisovalerate => 2-oxoisocaproate (M00432)
Pyruvate oxidation, pyruvate => acetyl-CoA (M00307)
